One subsystem of GCA_003086385-draft (mjrimon/Sulfolobus-panGEM), a genome-scale metabolic model of an organism or community that the file does not name: 12 reactions and 1 gene.

1. Adenosine ribohydrolase, EC 3.2.2.1
   H2O + Adenosine => D-Ribose + Adenine  (cytosol)
   Genes: PVU68251.1

2. Xanthosine ribohydrolase, EC 3.2.2.1
   H2O + Xanthosine <=> D-Ribose + XAN  (cytosol)
   Genes: PVU68251.1

3. N-D-ribosylpurine ribohydrolase, EC 3.2.2.1
   H2O + Nebularine <=> D-Ribose + Purine  (cytosol)
   Genes: PVU68251.1

4. N-D-ribosylpurine ribohydrolase, EC 3.2.2.1
   H2O + Nebularine <=> Purine + beta-D-Ribofuranose  (cytosol)
   Genes: PVU68251.1

5. Adenosine ribohydrolase, EC 3.2.2.1
   H2O + Adenosine <=> Adenine + beta-D-Ribofuranose  (cytosol)
   Genes: PVU68251.1

6. Guanosine ribohydrolase, EC 3.2.2.1
   H2O + Guanosine <=> Guanine + beta-D-Ribofuranose  (cytosol)
   Genes: PVU68251.1

7. Inosine ribohydrolase, EC 3.2.2.1
   H2O + Inosine <=> HYXN + beta-D-Ribofuranose  (cytosol)
   Genes: PVU68251.1

8. Xanthosine ribohydrolase, EC 3.2.2.1
   H2O + Xanthosine <=> XAN + beta-D-Ribofuranose  (cytosol)
   Genes: PVU68251.1

9. N-Ribosylnicotinamide ribohydrolase, EC 3.2.2.1
   H2O + N-Ribosylnicotinamide => H+ + D-Ribose + Nicotinamide  (cytosol)
   Genes: PVU68251.1

10. Guanosine ribohydrolase, EC 3.2.2.1
   H2O + Guanosine => D-Ribose + Guanine  (cytosol)
   Genes: PVU68251.1

11. Inosine ribohydrolase, EC 3.2.2.1
   H2O + Inosine => D-Ribose + HYXN  (cytosol)
   Genes: PVU68251.1

12. N-ribosylnicotinamide ribohydrolase, EC 3.2.2.1
   H2O + N-Ribosylnicotinamide => H+ + Nicotinamide + beta-D-Ribofuranose  (cytosol)
   Genes: PVU68251.1

Subsystem: guanosine nucleotides degradation I